Generated by homology with MetaCyc database (JunGeng/Microbiota-D3): peptidoglycan biosynthesis IV (Enterococcus faecium)
Organism: Dorea longicatena DSM 13814
3 reactions and 3 genes.

reaction | equation | compartment | EC | gene rule | PMID
UDP-N-acetylmuramoyl-L-alanyl-D-glutamyl-meso-2,6-diaminopimelyl-D-alanyl-D-alanine:di-trans,poly-cis-undecaprenyl phosphate phospho-N-acetylmuramoyl-pentapeptide-transferase | UDP-N-acetyl-alpha-D-muramoyl-L-alanyl-gamma-D-glutamyl-L-lysyl-D-alanyl-D-alanine + di-trans,octa-cis-undecaprenyl phosphate <-> undecaprenyl-diphospho-N-acetylmuramoyl-L-alanyl-gamma-D-glutamyl-L-lysyl- D-alanyl-D-alanine + UMP | system | 2.7.8.13 | mraY | -
UDP-N-acetylglucosamine--N-acetylmuramyl-(pentapeptide) pyrophosphoryl-undecaprenol N-acetylglucosamine transferase | undecaprenyl-diphospho-N-acetylmuramoyl-L-alanyl-gamma-D-glutamyl-L-lysyl- D-alanyl-D-alanine + UDP-N-acetyl-alpha-D-glucosamine -> ditrans,octacis-undecaprenyldiphospho-N-acetyl-(N-acetyl-beta-D-glucosaminyl)muramoyl-L-alanyl-gamma-D-glutamyl-L-lysyl-D-alanyl-D-alanine + H+ + UDP | system | 2.4.1.227 | NQ508_RS13420 | -
peptidoglycan D,D transpeptidase | 2 a peptidoglycan dimer (E. faeciums) + H+ -> a peptidoglycan tetramer with a D,D cross-link (Enterococcus faecium) + D-alanine | system | 3.4.16.4 | NQ508_RS04465 | -